AGORA2 Enterococcus faecium EnGen0308: Nucleotide sugar metabolism
Organism: Enterococcus faecium EnGen0308
4 reactions and 8 genes.

reaction | equation | compartment | EC | gene rule | PMID
Glucose-1-Phosphate Thymidylyltransferase | dTTP + D-Glucose 1-phosphate + H+ -> dTDP-glucose(2-) + Diphosphate | cytosol | 2.7.7.24 | rfbA [WP_002286449.1] or UK5_RS03930 | -
DTDPglucose 4, 6-Dehydratase | dTDP-glucose(2-) -> dTDP-4-dehydro-6-deoxy-alpha-D-glucose(2-) + H2O | cytosol | 4.2.1.46 | rfbB [WP_002296544.1] or UK5_RS03940 | -
ADP:D-ribose-5-phosphate adenylyltransferase | ADP + H+ + alpha-D-Ribose 5-phosphate <-> ADPribose + phosphate | cytosol | - | WP_002298530.1 or UK5_RS04015 | -
ATP:D-ribose-5-phosphate 1-phosphotransferase | ATP + alpha-D-Ribose 5-phosphate <-> ADP + H+ + D-Ribose 1,5-bisphosphate | cytosol | - | E6A31_RS10500 [WP_002289675.1] or UK5_RS05850 | -